Mus musculus (SchroederLabWSU/ecMMU1868-TPS): Heme synthesis
Organism: Mus musculus
21 reactions and 10 genes.

reaction | equation | compartment | EC | gene rule | PMID
BILIRED2_EXP_1: Nadh biliverdin reductase | Biliverdin + H+ + NADH + 1.35457 prot_A0A0U1RPU7 => Bilirubin + NAD+ | cytoplasm | 1.3.1.24 | Blvrb | -
BILIRED2_EXP_2: Nadh biliverdin reductase | Biliverdin + H+ + NADH + 0.373029 prot_A2ASB7 => Bilirubin + NAD+ | cytoplasm | 1.3.1.24 | Blvra | -
FE3R2e_1: Fe3+ Reduction (Ascorbate) | L-Ascorbate [extracellular] + 2 Iron (Fe3+) [extracellular] + 36.7847 prot_B2RVP1 [cytoplasm] => Dehydroascorbide [extracellular] + 2 Iron (Fe2+) [extracellular] + H+ [extracellular] | several | - | Cybrd1 | -
5AOPtm: 5 Aminolevulinate mitochondrial transport | 5-Amino-4-Oxopentanoate [cytoplasm] => 5-Amino-4-Oxopentanoate [mitochondrion] | several | - | - | -
5AOPtm_REV: 5 Aminolevulinate mitochondrial transport (reversible) | 5-Amino-4-Oxopentanoate [mitochondrion] => 5-Amino-4-Oxopentanoate [cytoplasm] | several | - | - | -
PPBNGS: Porphobilinogen synthase | 2 5-Amino-4-Oxopentanoate + 0.378175 prot_O89061 => 2 H2O + H+ + Porphobilinogen | cytoplasm | 4.2.1.24 | Alad | -
HMBS: Hydroxymethylbilane synthase | H2O + 4 Porphobilinogen + 57.2763 prot_A0A1L1SU93 => Hydroxymethylbilane + 4 Ammonium | cytoplasm | 2.5.1.61, 4.3.1.8 | Hmbs | -
HMR_4771_REV: HMR 4771 (reversible) | Hydroxymethylbilane + 0.915963 prot_standard => Uroporphyrinogeni + H2O | cytoplasm | - | - | -
HMR_4771: HMR 4771 | Uroporphyrinogeni + H2O + 0.915963 prot_standard => Hydroxymethylbilane | cytoplasm | - | - | -
UPP3S: Uroporphyrinogen-III synthase | Hydroxymethylbilane + 39.0313 prot_A0A1B0GR97 => H2O + Uroporphyrinogen Iii | cytoplasm | 4.2.1.75 | Uros | -
RE3637C | 0.915963 prot_standard + Uroporphyrinogen Iii => Uroporphyrin I | cytoplasm | - | - | -
UPPDC1: Uroporphyrinogen decarboxylase (uroporphyrinogen III) | 4 H+ + 1167.03 prot_A0A0A0MQG7 + Uroporphyrinogen Iii => 4 CO2 + Coproporphyrinogen Iii | cytoplasm | 4.1.1.37 | Urod | -
CPPPGO: Coproporphyrinogen oxidase (O2 required) | Coproporphyrinogen Iii + 2 H+ + Oxygen + 812.337 prot_P36552 => 2 CO2 + 2 H2O + Protoporphyrinogen Ix | cytoplasm | 1.3.3.3 | Cpox | -
PPPG9tm: Protoporphyrinogen IX mitochondrial transport | Protoporphyrinogen Ix [cytoplasm] => Protoporphyrinogen Ix [mitochondrion] | several | - | - | -
PPPG9tm_REV: Protoporphyrinogen IX mitochondrial transport (reversible) | Protoporphyrinogen Ix [mitochondrion] => Protoporphyrinogen Ix [cytoplasm] | several | - | - | -
PPPGO: Protoporphyrinogen oxidase (aerobic) | 1.5 Oxygen + Protoporphyrinogen Ix + 0.915963 prot_standard => 3 H2O + Protoporphyrin | cytoplasm | 1.3.3.4 | - | -
FCLT: Ferrochelatase | Iron (Fe2+) + Protoporphyrin + 0.915963 prot_standard => 2 H+ + Protoheme | cytoplasm | 4.99.1.1 | - | -
PPPGO2_1: Protoporphyrinogen oxidase (aerobic) | 3 Oxygen + Protoporphyrinogen Ix + 43.8181 prot_O55241 => 3 Hydrogen Peroxide + Protoporphyrin | cytoplasm | - | Ppox | -
PPPGOm: Protoporphyrinogen oxidase  mitochondrial | 3 Oxygen [mitochondrion] + 2 Protoporphyrinogen Ix [mitochondrion] + 43.8181 prot_O55241 [cytoplasm] => 6 H2O [mitochondrion] + 2 Protoporphyrin [mitochondrion] | several | 1.3.3.4 | Ppox | -
FCLTm: Ferrochelatase  mitochondrial | Iron (Fe2+) [mitochondrion] + Protoporphyrin [mitochondrion] + 107.768 prot_A0A494B9Y8 [cytoplasm] => 2 H+ [mitochondrion] + Protoheme [mitochondrion] | several | 4.99.1.1 | Fech | -
HMR_4772: Uroporphyrinogen Decarboxylase | Uroporphyrinogeni + 4 H+ + 0.391234 prot_A0A0A0MQG7 => 4 CO2 + Coproporphyrinogen I | cytoplasm | - | Urod | -